Pathway: Glycerophospholipid metabolism - Bartonella sp. JB63
KEGG pathway barj00564
Organism: Bartonella sp. JB63 (Prokaryotes > Bacteria > Alphaproteobacteria > Bartonella)
The steps and any description are KEGG's general ones. This genome's genes are matched to them by orthology.
Class: Metabolism > Lipid metabolism

[Phosphatidylethanolamine (PE) biosynthesis, PA => PS => PE (module M00093, complete in this genome)]
(1) Phosphatidate => CDP-diacylglycerol. CTP + Phosphatidate <=> Diphosphate + CDP-diacylglycerol (R01799, EC 2.7.7.41). Catalysed by phosphatidate cytidylyltransferase: BJB63x_007220.
(2) CDP-diacylglycerol => Phosphatidylserine. CDP-diacylglycerol + L-Serine <=> CMP + Phosphatidylserine (R01800, EC 2.7.8.8). Catalysed by CDP-diacylglycerol---serine O-phosphatidyltransferase: BJB63x_003850.
(3) Phosphatidylserine => Phosphatidylethanolamine. Phosphatidylserine <=> Phosphatidylethanolamine + CO2 (R02055, EC 4.1.1.65). Catalysed by phosphatidylserine decarboxylase: BJB63x_003840.

[Further reactions]
* sn-Glycero-3-phosphocholine => sn-Glycerol 3-phosphate + Choline. sn-Glycero-3-phosphocholine + H2O <=> Choline + sn-Glycerol 3-phosphate (R01030, EC 3.1.4.46). Catalysed by glycerophosphoryl diester phosphodiesterase: BJB63x_009350.
* 1-Acyl-sn-glycerol 3-phosphate => Phosphatidate. Phosphatidate + CoA <=> 1-Acyl-sn-glycerol 3-phosphate + Acyl-CoA (R02241, EC 2.3.1.51). Catalysed by 1-acyl-sn-glycerol-3-phosphate acyltransferase: BJB63x_011740.
* sn-Glycerol 3-phosphate <=> Glycerone phosphate. sn-Glycerol 3-phosphate + FAD <=> Glycerone phosphate + FADH2 (R00848, EC 1.1.5.3). Catalysed by glycerol-3-phosphate dehydrogenase: BJB63x_006530.
* sn-Glycerol 3-phosphate => 1-Acyl-sn-glycerol 3-phosphate. Acyl phosphate + sn-Glycerol 3-phosphate <=> 1-Acyl-sn-glycerol 3-phosphate + Orthophosphate (R12241, EC 2.3.1.275). Catalysed by acyl phosphate:glycerol-3-phosphate acyltransferase: BJB63x_006370.
* sn-Glycero-3-phosphoethanolamine => Ethanolamine + sn-Glycerol 3-phosphate. sn-Glycero-3-phosphoethanolamine + H2O <=> Ethanolamine + sn-Glycerol 3-phosphate (R01470, EC 3.1.4.46). Catalysed by glycerophosphoryl diester phosphodiesterase: BJB63x_009350.
* CDP-diacylglycerol => Phosphatidylglycerophosphate. CDP-diacylglycerol + sn-Glycerol 3-phosphate <=> CMP + Phosphatidylglycerophosphate (R01801, EC 2.7.8.5). Catalysed by CDP-diacylglycerol---glycerol-3-phosphate 3-phosphatidyltransferase: BJB63x_004160.
* Phosphatidylglycerol => Cardiolipin. Phosphatidylglycerol + Phosphatidylethanolamine <=> Cardiolipin + Ethanolamine (R11062, EC 2.7.8.-). Catalysed by cardiolipin synthase C: BJB63x_009400.
* CDP-diacylglycerol => Phosphatidylcholine. CDP-diacylglycerol + Choline <=> CMP + Phosphatidylcholine (R05794, EC 2.7.8.24). Catalysed by phosphatidylcholine synthase: BJB63x_006090.

[Other genes on the map]
* BJB63x_006900: lysophospholipase [K01048; EC 3.1.1.5]

[Modules complete in this genome]
* Phosphatidylethanolamine (PE) biosynthesis, PA => PS => PE (M00093)
